One subsystem of Gut microbiome atlas model msp_0396, a genome-scale metabolic model of Adlercreutzia equolifaciens (metagenomic species pangenome msp_0396): 6 reactions.
The model file names no subsystems; reactions are grouped by the subsystem or pathway that their identifiers have in BiGG, VMH, KEGG or MetaCyc, so a group may be only a fragment of its pathway.

reaction | equation | compartment | EC | gene rule | PMID
Formate:NADP+ oxidoreductase | NADP + Formate => NADPH + CO2 | cytosol | 1.2.1.43 | - | -
Hydrogen:(acceptor) oxidoreductase | Coenzyme F420 + H2 => Reduced coenzyme F420 | cytosol | 1.12.98.1 | - | -
carbon-monoxide,water:ferredoxin oxidoreductase | H2O + CO + Oxidizedferredoxin <=> CO2 + 3 H+ + Reducedferredoxin | cytosol | 1.2.7.4 | - | -
ATP:D-fructose-6-phosphate 1-phosphotransferase | ATP + D-fructose-6-phosphate => ADP + D-fructose-1,6-bisphosphate | cytosol | 2.7.1.11 | - | -
D-Fructose-1,6-bisphosphate 1-phosphohydrolase | H2O + D-fructose-1,6-bisphosphate => Phosphate + H+ + D-fructose-6-phosphate | cytosol | 3.1.3.11 | - | -
D-Fructose-1,6-bisphosphate D-glyceraldehyde-3-phosphate-lyase | D-fructose-1,6-bisphosphate <=> Glycerone-phosphate + Glyceraldehyde3-phosphate | cytosol | 4.1.2.13 | - | -

Subsystem: Methane metabolism